One subsystem of EColiGenomeScale (ECGS) (klamt-lab/CommModelPy), a genome-scale metabolic model of an organism or community that the file does not name: 15 reactions.
The model file names no subsystems; reactions are grouped by the subsystem or pathway that their identifiers have in BiGG, VMH, KEGG or MetaCyc, so a group may be only a fragment of its pathway.

1. Homoserine O-succinyltransferase, EC 2.3.1.46
   L-Homoserine + Succinyl-CoA → CoenzymeA + O-Succinyl-L-homoserine  (cytosol)

2. O-succinylhomoserine lyase (L-cysteine), EC 2.5.1.48
   L-Cysteine + O-Succinyl-L-homoserine → L-Cystathionine + H+ + Succinate  (cytosol)

3. Cystathionine b-lyase, EC 4.4.1.8
   L-Cystathionine + H2O → L-Homocysteine + Ammonium + Pyruvate  (cytosol)

4. Homocysteine S-methyltransferase, EC 2.1.1, 2.1.1.10
   S-Adenosyl-L-methionine + L-Homocysteine → S-Adenosyl-L-homocysteine + H+ + L-Methionine  (cytosol)

5. S-adenosylhomocysteine nucleosidase, EC 3.2.2.9
   S-Adenosyl-L-homocysteine + H2O → Adenine + S-Ribosyl-L-homocysteine  (cytosol)

6. S-ribosylhomocysteine cleavage enzyme, EC 4.4.1.21
   S-Ribosyl-L-homocysteine → 4,5-dihydroxy-2,3-pentanedione + L-Homocysteine  (cytosol)

7. 4,5-dihydroxy-2,3-pentanedione cyclization (spontaneous)
   4,5-dihydroxy-2,3-pentanedione → (2R,4S)-2-methyl-2,4-dihydroxydihydrofuran-3-one  (cytosol)

8. (2R,4S)-2-methyl-2,3,3,4-tetrahydroxytetrahydrofuran synthesis (spontaneous)
   H2O + (2R,4S)-2-methyl-2,4-dihydroxydihydrofuran-3-one → (2R,4S)-2-methyl-2,3,3,4-tetrahydroxytetrahydrofuran  (cytosol)

9. Homocysteine Methyltransferase, EC 2.1.1.10
   L-Homocysteine + S-Methyl-L-methionine → H+ + 2 L-Methionine  (cytosol)

10. Methionine adenosyltransferase, EC 2.5.1.6
   ATP + H2O + L-Methionine → S-Adenosyl-L-methionine + Phosphate + Diphosphate  (cytosol)

11. Methionine oxidation (spontaneous)
   Hydrogenperoxide + L-Methionine → H2O + L-MethionineSulfoxide  (cytosol)

12. L-methionine-S-oxide reductase, EC 1.8.4.13, 1.8.4.14
   L-MethionineSulfoxide + Reducedthioredoxin → H2O + L-Methionine + Oxidizedthioredoxin  (cytosol)

13. Methionine oxidation 2 (spontaneous)
   Hydrogenperoxide + L-Methionine → H2O + L-methionine-R-sulfoxide  (cytosol)

14. L-methionine-R-sulfoxide reductase, EC 1.8.4.14
   L-methionine-R-sulfoxide + Reducedthioredoxin → H2O + L-Methionine + Oxidizedthioredoxin  (cytosol)

15. Methionine synthase, EC 2.1.1.13
   5-Methyltetrahydrofolate + L-Homocysteine → H+ + L-Methionine + 5,6,7,8-Tetrahydrofolate  (cytosol)

Subsystem: Methionine Metabolism